One subsystem of Automatically generated model for Zebrafish-Brain-dko - Zebrafish-Brain-dko (SimonLammmm/ad-pd-retinoid), a genome-scale metabolic model of an organism or community that the file does not name: 4 reactions.
The model file names no subsystems; reactions are grouped by the subsystem or pathway that their identifiers have in BiGG, VMH, KEGG or MetaCyc, so a group may be only a fragment of its pathway.

- H2O + O2 + Pyridoxamine 5'-phosphate -> Ammonia + Pyridoxal 5'-phosphate + Hydrogen peroxide in the cytoplasm. Pyridoxamine-5'-phosphate:oxygen oxidoreductase (deaminating) [cytosol] (EC 1.4.3.5), no gene assigned.
- O2 + Pyridoxine 5'-phosphate -> Pyridoxal 5'-phosphate + Hydrogen peroxide in the cytoplasm. Pyridoxine 5-phosphate:oxygen oxidoreductase [cytosol] (EC 1.4.3.5), no gene assigned.
- H2O + O2 + Pyridoxamine <-> Ammonia + Hydrogen peroxide + Pyridoxal in the cytoplasm. Pyridoxamine:oxygen oxidoreductase (deaminating) [cytosol] (EC 1.4.3.5), no gene assigned.
- O2 + Pyridoxine <-> Hydrogen peroxide + Pyridoxal in the cytoplasm. Pyridoxine:oxygen oxidoreductase (deaminating) [cytosol] (EC 1.4.3.5), no gene assigned.

Subsystem: Vitamin B6 metabolism